Reactions with no subsystem in Eggerthella lenta
Subsystem of 84112.3 (emmamglass/PATHGENN), a genome-scale metabolic model of Eggerthella lenta. It holds 90 reactions and 130 genes.
Identifiers like rhj:HZY79_12550 are KEGG genes, often of other species, which seem to stand in for this genome's matching genes.

1. 4-(phosphonooxy)threonine:NAD oxidoreductase (rxn11663_c), EC 1.1.1.262
   NAD + 4-(Phosphonooxy)-threonine => NADH + CO2 + 3-Amino-2-oxopropyl phosphate  (cytosol)
   Genes: rhj:HZY79_12550

2. 2-Propyn-1-al:NAD+ oxidoreductase (rxn32956_c), EC 1.2.1.3
   2-Propyn-1-al + H2O + NAD <=> Propynoate + NADH + 2 H+  (cytosol)
   Genes: ele:Elen_1838 or ele:Elen_2479

3. Pled (rxn26310_c), EC 2.7.7.65
   2 GTP <=> cdiGMP + 2 PPi + 2 H+  (cytosol)
   Genes: eyy:EGYY_04760 or scl:sce2847 or gba:J421_2715 or kol:Kole_0593 or acp:A2cp1_0150 or mlg:CWB41_12510 or nap:C3L23_00405 or thig:FE785_10780 or mgm:Mmc1_2943 or tjr:TherJR_1765 or dsa:Desal_0543 or gpa:GPA_18190 or amar:AMRN_1047 or caby:Cabys_1654 or wsu:WS0344 or pdx:Psed_6431 or ele:Elen_1925 or sde:Sde_0664 or nde:NIDE0390 or sdf:ACG33_12880 or samy:DB32_004695 or sulf:CAP31_05005 or gms:SOIL9_14150 or gpa:GPA_05350

4. Phosphodiesterase (Misleading) (rxn26073_c), EC 3.1.4.52
   H2O + cdiGMP <=> 5'-Phosphoguanylyl(3'->5')guanosine + H+  (cytosol)
   Genes: bpt:Bpet1368 or gxy:GLX_14440 or esc:Entcl_0775 or lbq:CKQ53_14005 or cak:Caul_4493 or pzu:PHZ_c0552 or kna:B0W47_00985

5. Monocarboxylic acid amide amidohydrolase (rxn06522_c), EC 3.5.1.4
   Monocarboxylic acid amide + H2O <=> Carboxylic acid + NH3  (cytosol)
   Genes: ele:Elen_2928 or ele:Elen_2995 or ele:Elen_0762 or lagg:B0E33_10030

6. dTDPglucose 4-epimerase (rxn32605_c), EC 5.1.3.2
   dTDPglucose <=> dTDP-galactose  (cytosol)
   Genes: avs:AWM76_07345 or mtho:MOTHE_c06240 or ele:Elen_3079

7. 2-dehydro-L-idonate:NADP+ 5-oxidoreductase (rxn15833_c), EC 1.1.1.274
   2-Dehydro-D-galactonate + NADP <=> 2,5-diketo-D-gluconate + NADPH + H+  (cytosol)
   Genes: lpg:BB562_03450 or sct:SCAT_p0714

8. 2-oxoglutarate synthase (rxn31312_c), EC 1.2.7.3
   Succinyl-CoA + Reducedferredoxin + CO2 + H+ <=> Oxidizedferredoxin + CoA + 2-Oxoglutarate  (cytosol)
   Genes: tma:TM0879 or dly:Dehly_0331 or tpt:Tpet_0048 or ele:Elen_1703 or ele:Elen_1704 or pmuc:ING2E5A_0961 or ele:Elen_1705 or tmm:Tmari_1767 or ele:Elen_1706

9. (FeFe)-hydrogenase (rxn35454_c), EC 1.12.7.2, 1.12.99.-
   2 H+ + 2 Reducedferredoxin <=> 2 Oxidizedferredoxin + H2  (cytosol)
   Genes: rci:RCIX473 or ppd:Ppro_3524 or the:GQS_07470 or mfs:MFS40622_0822

10. Zeta Carotene Hydrogen Donor Oxygen Oxidoreductase (rxn31452_c)
   Neurosporene + H2 => zeta-Carotene  (cytosol)
   Genes: ele:Elen_2268

11. Geranylgeranyl Reductase (rxn31424_c)
   Geranylgeranyl diphosphate + NADPH + 5 H+ <=> NADP + Phytyl diphosphate  (cytosol)
   Genes: erf:FIU90_13875 or porl:BG023_112679

12. 3'(2'),5'-BISPHOSPHATE-NUCLEOTIDASE-RXN (rxn32810_c), EC 3.1.3.7
   Adenosine 3-5-bisphosphate + H2O => Phosphate + AMP  (cytosol)
   Genes: ele:Elen_1808 or cbo:CBO0656 or dal:Dalk_2742 or kst:KSMBR1_2007

13. CTP:tRNA cytidylyltransferase (rxn16221_c), EC 2.7.7.72
   CTP + tRNA with a 3' cytidine <=> tRNA with a 3' CC + PPi + H+  (cytosol)
   Genes: dat:HRM2_21820 or sth:STH1805 or ele:Elen_2057

14. ATP:tRNA adenylyltransferase (rxn16223_c), EC 2.7.7.72
   tRNA with a 3' CC + ATP <=> tRNA with a 3' CCA end + PPi + H+  (cytosol)
   Genes: dat:HRM2_21820 or sth:STH1805 or ele:Elen_2057

15. [enzyme]-S-sulfanylcysteine:tRNA-uridine sulfurtransferase(ATP-hydrolysing) (rxn14132_c), EC 2.8.1.4
   tRNA uridine + C15812 + ATP <=> tRNA containing s2U + C15811 + PPi + AMP  (cytosol)
   Genes: ele:Elen_2520

16. UDP-glucose:ditrans,octacis-undecaprenyl-phosphate glucose phosphotransferase (rxn16485_c), EC 2.7.8.31
   (2Z,6Z,10Z,14Z,18Z,22Z,26Z,30Z,34E,38E)-3,7,11,15,19,23,27,31,35,39,43-undecamethyltetratetraconta-2,6,10,14,18,22,26,30,34,38,42-undecaen-1-yl phosphate + UDP-glucose <=> alpha-D-Glucopyranosyl-diphospho-ditrans,octacis-undecaprenol + UMP  (cytosol)
   Genes: stes:MG068_09180 or bbet:F8237_29140 or agv:OJF2_64560 or btho:Btheta7330_02882 or bic:LMTR13_09660

17. N-Acetylmuramoyl-Ala amidohydrolase (rxn02875_c), EC 3.5.1.28
   N-Acetylmuramoyl-Ala + H2O <=> N-Acetyl-D-muramoate + L-Alanine  (cytosol)
   Genes: cct:CC1_13060 or erz:ER308_10870 or sip:N597_08650 or lagl:BEN83_01795 or roc:HF520_02550 or bsca:BBSC_0437

18. Protein biosynthesis (protein_rxn)
   0.5 L-Alanine + 0.25 L-Arginine + 0.5 L-Asparagine + 0.5 L-Aspartate + 0.05 L-Cysteine + 0.25 L-Glutamine + 0.5 L-Glutamate + 0.5 Glycine + 0.05 L-Histidine + 0.5 L-Isoleucine + 0.5 L-Leucine + 0.5 L-Lysine + 0.25 L-Methionine + 0.5 L-Phenylalanine + 0.25 L-Proline + 0.5 L-Serine + 0.5 L-Threonine + 0.05 L-Tryptophan + 0.25 L-Tyrosine + 0.5 L-Valine + H2O + 20 ATP => Protein biosynthesis + 20 ADP + 20 Phosphate  (cytosol)

19. Biomass Reaction (biomass_GmPos)
   0.4 Protein biosynthesis + 0.15 RNA transcription + 0.05 DNA replication + 0.05 Lipid + 0.2 Cell Wall polymer + 0.2 Cofactor Pool + 20 H2O + 20 ATP => Biomass + 20 ADP + 20 Phosphate  (cytosol)

20. Udp-N-Acetyl-D-Galactosamine:D-Glucuronyl-N-Acetyl-1,3-Beta-D-Galactosaminylproteoglycan Beta-1,4-N-Acetylgalactosaminyltransferase (rxn06741_c), EC 2.4.1.175
   D-Glucuronyl-N-acetyl-1,3-beta-D-galactosaminylproteoglycan + UDP-N-acetyl-D-galactosamine <=> N-Acetyl-beta-D-galactosaminyl-1,4-beta-D-glucuronyl-N-acetyl-1,3- beta-D-galactosaminylproteoglycan + UDP  (cytosol)
   Genes: ag:BAC00523 or this:HZT40_01845

21. Alpha-D-Glucuronate:N-Acetyl-Beta-D-Galactosaminyl-(1->4)-Beta-D-Glucuronosyl-Proteoglycan 3-Beta-Glucuronosyltransferase (rxn07241_c), EC 2.4.1.226
   N-Acetyl-beta-D-galactosaminyl-(1->4)-beta-D- glucuronosylproteoglycan + UDPglucuronate <=> beta-D-Glucuronosyl-(1->3)-N-acetyl-beta-D-galactosaminyl-(1->4)- beta-D-glucuronosylproteoglycan + UDP  (cytosol)
   Genes: ag:BAC00523 or this:HZT40_01845

22. ATP:adenylylsulfate 3'-phosphotransferase (rxn03372_c), EC 2.7.1.25
   Adenylylselenate + ATP <=> 3'-Phosphoadenylylselenate + ADP + H+  (cytosol)
   Genes: gdj:Gdia_3126 or pmob:HG718_01310 or ocm:CBP12_04055 or rpe:RPE_1761 or rpc:RPC_4017 or taz:TREAZ_1731

23. O3-Acetyl-L-serine acetate-lyase (adding hydrogen sulfide) (rxn33241_c), EC 2.5.1.47, 2.5.1.49
   H2S2O3 + O-Acetyl-L-serine + trdrd <=> Acetate + H+ + Sulfite + L-Cysteine + trdox  (cytosol)
   Genes: ele:Elen_0295 or ele:Elen_2286 or aeq:AEQU_1955

24. acetate:[acyl-carrier-protein] ligase (AMP-forming) (rxn16317_c), EC 6.2.1.35
   ATP + Acetate + ACP => PPi + AMP + H+ + Acetyl-ACP  (cytosol)

25. Hydrogen Sulfide Nadp Oxidoreductase (rxn31408_c)
   3 H2O + NADP + H2S <=> NADPH + 5 H+ + Sulfite  (cytosol)
   Genes: cace:CACET_c04130 or rpc:RPC_0660 or psyt:DSAG12_03221 or ttm:Tthe_0147 or cls:CXIVA_00490

26. thiazole phosphate synthesis (rxn09310_c)
   ATP + L-Tyrosine + L-Cysteine + 1-deoxy-D-xylulose5-phosphate => 4-Hydroxy-benzylalcohol + H2O + CO2 + PPi + AMP + L-Alanine + 2 H+ + 4-Methyl-5--2-phosphoethyl-thiazole  (cytosol)

27. 4-hydroxy-benzyl-alcohol dehydrogenase (rxn12239_c)
   4-Hydroxy-benzylalcohol + NAD => p-Hydroxybenzaldehyde + NADH + H+  (cytosol)

28. ATP:N-acetyl-D-glucosamine 1-phosphotransferase (rxn15882_c), EC 2.7.1.162
   N-Acetyl-beta-D-glucosamine + ATP <=> 2-acetamido-2-deoxy-1-O-phosphonato-alpha-D-glucopyranose + ADP + H+  (cytosol)
   Genes: labp:FJ695_01545 or mro:MROS_1678

29. deoxycholoyl-CoA hydrolase (rxn05048_c), EC 3.1.2.26
   Deoxycholoyl-CoA + H2O => Deoxycholate + CoA + H+  (cytosol)
   Genes: ag:AAC45415 or ag:ACF20987

30. Methanol Hydrogen Peroxide Oxidoreductase (rxn31397_c), EC 1.11.1.21, 1.11.1.6, 1.11.1.7
   Methanol + H2O2 => Formaldehyde + 2 H2O  (cytosol)
   Genes: ele:Elen_0128

31. NADH:(quinone-acceptor) oxidoreductase (rxn06429_c), EC 1.6.5.2
   Vitamin K + NADH + H+ <=> Reduced Vitamin K + NAD  (cytosol)
   Genes: bbp:BBPR_1114 or ele:Elen_0321 or dwd:DSCW_49790 or spdr:G6053_23755

32. Os03g0599800 protein (rxn21936_c), EC 5.4.99.30
   UDP-L-arabinofuranose <=> UDP-L-arabinose  (cytosol)
   Genes: ele:Elen_1727

33. Histidinol dehydrogenase (rxn28381_c), EC 1.1.1.23
   H2O + 2 NAD + L-Histidinol <=> 2 NADH + 3 H+ + L-Histidine  (cytosol)
   Genes: ele:Elen_1079

34. rxn03282 (rxn03282_c), EC 1.1.1.1
   5beta-Cholestane-3alpha,7alpha,26-triol + NAD <=> NADH + H+ + 3alpha,7alpha-Dihydroxy-5beta-cholestan-26-al  (cytosol)
   Genes: ele:Elen_2478

35. 3alpha,7alpha-Dihydroxy-5beta-cholestan-26-al:NAD+ oxidoreductase (rxn33557_c), EC 1.2.1.3
   3alpha,7alpha-Dihydroxy-5beta-cholestan-26-al + H2O + NAD <=> 3alpha,7alpha-Dihydroxy-5beta-cholestanate + NADH + 2 H+  (cytosol)
   Genes: ele:Elen_1838 or ele:Elen_2479

36. (S)-2-Acetolactate pyruvate-lyase (carboxylating) (rxn34626_c), EC 2.2.1.6
   2-Hydroxyethyl-ThPP + Pyruvate <=> (2S)-2-hydroxy-2-methyl-3-oxobutanoate + TPP  (cytosol)
   Genes: ele:Elen_1876 or ele:Elen_1877

37. (S)-2-Aceto-2-hydroxybutanoate pyruvate-lyase (carboxylating) (rxn31792_c), EC 2.2.1.6
   2-Oxobutyrate + 2-Hydroxyethyl-ThPP <=> 2-Aceto-2-hydroxybutanoate + TPP  (cytosol)
   Genes: ele:Elen_1876 or ele:Elen_1877

38. 2-Acetolactate pyruvate-lyase (carboxylating) (rxn33391_c), EC 2.2.1.6
   Pyruvate + 2-Hydroxyethyl-ThPP <=> TPP + ALCTT  (cytosol)
   Genes: ele:Elen_1876 or ele:Elen_1877

39. Nitrite:(acceptor) oxidoreductase (rxn14173_c), EC 1.7.99.4
   H2O + Nitrite + 2 Cytochrome c3+ <=> Nitrate + 3 H+ + 2 Cytochrome c2+  (cytosol)
   Genes: ele:Elen_1739 or dap:Dacet_0086

40. tRNA-guanine:queuine tRNA-ribosyltransferase (rxn06485_c), EC 2.4.2.29
   Base Q + tRNA guanine <=> tRNA queuine + Guanine  (cytosol)
   Genes: ele:Elen_0983 or psf:PSE_3210

41. Se-Adenosylselenohomocysteine hydrolase (rxn03378_c), EC 3.3.1.1
   Se-Adenosylselenohomocysteine + H2O <=> Selenohomocysteine + Adenosine  (cytosol)
   Genes: ele:Elen_1209

42. (3R)-3-hydroxyacyl-CoA hydro-lyase (rxn16544_c), EC 4.2.1.119
   (R)-3-Hydroxyacyl-CoA <=> trans-2-Enoyl-CoA + H2O  (cytosol)
   Genes: pcay:FRD00_09620

43. acetyl-CoA:phosphinothricin N-acetyltransferase (rxn15875_c), EC 2.3.1.183
   L-2-Amino-4-(hydroxymethylphosphinyl)butanoate + Acetyl-CoA <=> N-Acetylphinothricin + CoA + H+  (cytosol)
   Genes: sxi:SXIM_43020

44. Atp:L-Selenomethione S-Adenosyltransferase (rxn03264_c), EC 2.5.1.6
   H2O + ATP + Selenomethionine <=> Se-Adenosylselenomethionine + Phosphate + PPi + H+  (cytosol)
   Genes: ele:Elen_1306

45. R05617_c (rxn31476_c)
   14 Farnesylfarnesylgeraniol + 37 1-4-Dihydroxy-2-naphthoate <=> 27 CO2 + 14 PPi + 135 H+ + 47 2dmmq7  (cytosol)
   Genes: ele:Elen_1594

46. UDP-N-acetyl-D-glucosamine:protein-O-beta-N-acetyl-D-glucosaminyl transferase (rxn16520_c), EC 2.4.1.255
   [Protein]-L-serine + UDP-N-acetylglucosamine <=> [Protein]-3-O-(N-acetyl-D-glucosaminyl)-L-serine + UDP  (cytosol)
   Genes: mana:MAMMFC1_02625

47. Nicotinate Nucleotide Pyrophosphate Phosphoribosyltransferase Carboxylating (rxn31437_c)
   H+ + 5 PRPP + 3 Quinolinate => 6 PPi + 13 CO + 3 Nicotinate ribonucleotide  (cytosol)
   Genes: meq:MSWHS_2567

48. glutathione-disulfide reductase (rxn34789_c), EC 1.8.1.7
   NADH + H+ + Oxidized glutathione <=> NAD + 2 GSH  (cytosol)
   Genes: llm:llmg_2331

49. Purine-Nucleoside:Phosphate Ribosyltransferase (rxn01684_c), EC 2.4.2.1
   Purine + Ribose 1-phosphate => Nebularine + Phosphate  (cytosol)
   Genes: ele:Elen_1889

50. (2S)-2-amino-4-deoxychorismate:FMN oxidoreductase (rxn16403_c), EC 1.3.99.24
   2-amino-2-deoxyisochorismic acid + FMN => 2-Amino-3-[(1-carboxyethenyl)oxy]benzoate + H+ + FMNH2  (cytosol)
   Genes: sgb:WQO_33810

51. 3-Methyl-2-Oxobutanoate:Lipoamide Oxidoreductase(Decarboxylating And Acceptor-2-Methylpropanoylating) (rxn30541_c), EC 1.2.4.4
   Lipoamide + H+ + 3-Methyl-2-oxobutanoate => S-(2-Methylpropionyl)-dihydrolipoamide + CO2  (cytosol)
   Genes: nba:CUN60_05185

52. 2-oxoisovalerate dehydrogenase, putative / 3-methyl-2-oxobutanoate dehydrogenase, putative / branched-chain alpha-keto acid dehydrogenase E1 alpha subunit, putative (rxn31250_c), EC 1.2.4.4
   2-Oxo-3-methylvalerate + H+ + Lipoamide <=> S-(2-Methylbutanoyl)-dihydrolipoamide + CO2  (cytosol)
   Genes: nba:CUN60_05185

53. Reduced-Riboflavin:Nad+ Oxidoreductase (rxn08521_c), EC 1.5.1.30, 1.5.1.41
   NADH + 2 H+ + Riboflavin <=> Reduced riboflavin + NAD  (cytosol)
   Genes: ldb:Ldb2060 or ceh:CEW89_04060

54. Fadh2:Nad+ Oxidoreductase (rxn08458_c), EC 1.5.1.37
   NADH + FAD + H+ <=> NAD + FADH2  (cytosol)
   Genes: ldb:Ldb2060 or ceh:CEW89_04060

55. Acylphosphatase (rxn34191_c), EC 3.6.1.7
   H2O + 1,3-Bisphospho-D-glycerate => Phosphate + H+ + 3-Phosphoglycerate  (cytosol)
   Genes: tna:CTN_1147

56. Aconitate Hydratase, Glyoxysome (rxn35518_c), EC 4.2.1.3
   Citrate <=> Isocitrate  (cytosol)
   Genes: ele:Elen_2333

57. 4-amino-2-methyl-5-phosphomethylpyrimidine synthetase (rxn10095_c)
   H2O + AIR => 2 Formate + 4 H+ + 4-Amino-5-phosphomethyl-2-methylpyrimidine  (cytosol)

58. RNA transcription (rna_rxn)
   0.5 CTP + 0.5 UTP + 2 ATP + 0.5 GTP + H2O => RNA transcription + 2 ADP + 2 Phosphate + PPi  (cytosol)

59. E 4 Hydroxy 3 Methylbut 2 En 1 Yl Diphosphate Oxidized Ferredoxin Oxidoreductase Hydrating (rxn31548_c)
   10 H+ + 5 2-C-methyl-D-erythritol2-4-cyclodiphosphate + 2 Reducedferredoxin => 5 H2O + 5 1-Hydroxy-2-methyl-2-butenyl 4-diphosphate + 2 Oxidizedferredoxin  (cytosol)

60. Peptidoglycan synthesis (peptidoglycan_rxn)
   Undecaprenyl-diphospho-N-acetylmuramoyl-(N-acetylglucosamine)-L-alanyl-gamma-D-glutamyl-L-lysyl-D-alanyl-D-alanine + Undecaprenyl-diphospho-N-acetylmuramoyl--N-acetylglucosamine-L-ala-D-glu-meso-2-6-diaminopimeloyl-D-ala-D-ala + 4 ATP + H2O => generic peptidoglycan (mass) + Bactoprenyl diphosphate + 0.5 D-Alanine + 4 ADP + 4 Phosphate  (cytosol)

61. Gram positive cell wall biosynthesis (GmPos_cellwall)
   0.05 Teichoic acid + 1.5 generic peptidoglycan (mass) => Cell Wall polymer  (cytosol)

62. Fatty Acid Biosynthesis (N-C18:0) (rxn10954_c)
   16 NADPH + 15 H+ + Acetoacetyl-ACP + 7 Malonyl-acyl-carrierprotein- => 8 H2O + 16 NADP + 7 CO2 + 7 ACP + Octadecanoyl-ACP  (cytosol)

63. 1-octadecanoyl-sn-glycerol 3-phosphate O-acyltransferase (n-C18:0) (rxn08088_c), EC 2.3.1.51
   1-octadecanoyl-sn-glycerol 3-phosphate + Octadecanoyl-ACP + 2 H+ => 1,2-dioctadecanoyl-sn-glycerol 3-phosphate + ACP  (cytosol)

64. CDP-diacylglycerol synthetase (n-C18:0) (rxn08311_c), EC 2.7.7.41
   CTP + 1,2-dioctadecanoyl-sn-glycerol 3-phosphate => PPi + H+ + CDP-1,2-dioctadecanoylglycerol  (cytosol)

65. Phosphatidylglycerol synthase (n-C18:0) (rxn09113_c), EC 2.7.8.5
   CDP-1,2-dioctadecanoylglycerol + Glycerol-3-phosphate => CMP + Phosphatidylglycerophosphate dioctadecanoyl  (cytosol)

66. phosphatidylglycerol phosphate phosphatase (n-C18:0) (rxn09106_c), EC 3.1.3.27
   Phosphatidylglycerophosphate dioctadecanoyl + H2O => Phosphatidylglycerol dioctadecanoyl + Phosphate + H+  (cytosol)

67. Lipid composition (lipid_rxn)
   0.005 Phosphatidylglycerophosphate ditetradecanoyl + 0.005 Phosphatidylglycerophosphate dihexadecanoyl + 0.005 Phosphatidylglycerol dioctadecanoyl + 0.005 Diglucosyl-1,2 dipalmitoylglycerol + 0.005 Diglucosyl-1,2 dimyristoylglycerol + 0.005 Monoglucosyl-1,2 dipalmitoylglycerol + 0.005 Monoglucosyl-1,2 dimyristoylglycerol => Lipid  (cytosol)

68. glycerol-3-phosphate acyltransferase (C18:0) (rxn08551_c), EC 2.3.1.15
   H+ + Glycerol-3-phosphate + Octadecanoyl-ACP => ACP + 1-octadecanoyl-sn-glycerol 3-phosphate  (cytosol)

69. diaminopimelate dehydrogenase (rxn10484_c)
   NADPH + NH3 + 2 H+ + tetrahydrodipicolinate => NADP + meso-2,6-Diaminopimelate  (cytosol)

70. Cofactor Pool (cofactor_rxn)
   0.005 Na+ + 0.005 BIOT + 0.005 PAN + 0.005 Pyridoxol + 0.005 Folate + 0.005 Nicotinamide + 0.005 ABEE + 0.005 Riboflavin + 0.005 Thiamin + 0.005 Co2+ + 0.005 Mn2+ + 0.005 Mg + 0.005 Ca2+ + 0.005 Fe2+ + 0.005 K+ + 0.005 Cl- + 0.005 Acetyl-CoA + 0.0005 CoA + 0.0005 FAD + 0.005 NAD + 0.005 NADH + 0.005 NADP + 0.005 NADPH + 0.005 ATP + 0.005 ADP + 0.5 Phosphate + 0.005 PPi + 0.005 GTP + 0.005 GDP => Cofactor Pool  (cytosol)

71. DNA replication (dna_rxn)
   dATP + 0.5 dCTP + TTP + 0.5 dGTP + 4 ATP + H2O => DNA replication + 4 ADP + 4 Phosphate + PPi  (cytosol)

72. glycerol-3-phosphate acyltransferase (C14:0) (rxn08547_c), EC 2.3.1.15
   Glycerol-3-phosphate + Myristoyl-ACP => 1-tetradecanoyl-sn-glycerol 3-phosphate + ACP  (cytosol)

73. 1-tetradecanoyl-sn-glycerol 3-phosphate O-acyltransferase (n-C14:0) (rxn08084_c), EC 2.3.1.51
   1-tetradecanoyl-sn-glycerol 3-phosphate + H+ + Myristoyl-ACP => 1,2-ditetradecanoyl-sn-glycerol 3-phosphate + ACP  (cytosol)

74. Phosphatidate phosphatase (n-C14:0) (rxn09063_c), EC 3.1.3.4
   1,2-ditetradecanoyl-sn-glycerol 3-phosphate + H2O => Phosphate + H+ + 1,2-Diacyl-sn-glycerol ditetradecanoyl  (cytosol)

75. myristoyl-UDP-glucosyltransferase (monoglucosyl) (rxn10281_c)
   1,2-Diacyl-sn-glycerol ditetradecanoyl + UDP-glucose => Monoglucosyl-1,2 dimyristoylglycerol + UDP  (cytosol)

76. myristoyl-UDP-glucosyltransferase (diglucosyl) (rxn10272_c)
   UDP-glucose + Monoglucosyl-1,2 dimyristoylglycerol => Diglucosyl-1,2 dimyristoylglycerol + UDP  (cytosol)

77. CDP-diacylglycerol synthetase (n-C14:0) (rxn08307_c), EC 2.7.7.41
   CTP + 1,2-ditetradecanoyl-sn-glycerol 3-phosphate => PPi + H+ + CDP-1,2-ditetradecanoylglycerol  (cytosol)

78. Phosphatidylglycerol synthase (n-C14:0) (rxn09109_c), EC 2.7.8.5
   CDP-1,2-ditetradecanoylglycerol + Glycerol-3-phosphate => Phosphatidylglycerophosphate ditetradecanoyl + CMP  (cytosol)

79. Glycerol-3-Phosphate: Acyl-Coa Acyltransferase (16:0) (rxn10202_c), EC 2.3.1.15
   H+ + Glycerol-3-phosphate + Palmitoyl-CoA => CoA + 1-hexadecanoyl-sn-glycerol 3-phosphate  (cytosol)

80. palmitoyl-1-acylglycerol-3-phosphate O-acyltransferase (rxn10211_c), EC 2.3.1.51
   1-hexadecanoyl-sn-glycerol 3-phosphate + Palmitoyl-CoA => CoA + 1,2-dihexadecanoyl-sn-glycerol 3-phosphate  (cytosol)

81. Phosphatidate phosphatase (n-C16:0) (rxn09065_c), EC 3.1.3.4
   1,2-dihexadecanoyl-sn-glycerol 3-phosphate + H2O => 1,2-Diacyl-sn-glycerol dihexadecanoyl + Phosphate + H+  (cytosol)

82. palmitoyl-UDP-glucosyltransferase (monoglucosyl) (rxn10280_c)
   UDP-glucose + 1,2-Diacyl-sn-glycerol dihexadecanoyl => UDP + Monoglucosyl-1,2 dipalmitoylglycerol  (cytosol)

83. palmitoyl-UDP-glucosyltransferase (diglucosyl) (rxn10271_c)
   Monoglucosyl-1,2 dipalmitoylglycerol + UDP-glucose => Diglucosyl-1,2 dipalmitoylglycerol + UDP  (cytosol)

84. CDP-diacylglycerol synthetase (n-C16:0) (rxn08309_c), EC 2.7.7.41
   CTP + 1,2-dihexadecanoyl-sn-glycerol 3-phosphate => CDP-1,2-dihexadecanoylglycerol + PPi + H+  (cytosol)

85. Phosphatidylglycerol synthase (n-C16:0) (rxn09111_c), EC 2.7.8.5
   Glycerol-3-phosphate + CDP-1,2-dihexadecanoylglycerol => Phosphatidylglycerophosphate dihexadecanoyl + CMP  (cytosol)

86. Teichoic acid biosynthesis (teichoicacid_rxn)
   N-Acetyl-beta-D-mannosaminyl-1,4-N-acetyl-D- glucosaminyldiphosphoundecaprenol + CDPglycerol => Teichoic acid + CMP  (cytosol)

87. 4-Hydroxybenzoate 3-Monooxygenase [Nad(P)H] (rxn17079_c), EC 1.14.13.33
   O2 + H+ + 4-Hydroxybenzoate + NADH-P-OR-NOP => H2O + Protocatechuate + NAD(P)+  (cytosol)

88. biotin carboxylase (rxn34708_c), EC 6.3.4.14
   ATP + H2CO3 + Holo-[carboxylase] <=> ADP + Phosphate + Carboxybiotin-carboxyl-carrier protein + H+  (cytosol)
   Genes: ele:Elen_2541 or ele:Elen_0175

89. Acetyl-Coa Carboxylase (Biotin-Dependent) (rxn34705_c), EC 6.4.1.2
   Acetyl-CoA + Carboxybiotin-carboxyl-carrier protein <=> Malonyl-CoA + Holo-[carboxylase]  (cytosol)
   Genes: lfr:LC40_0226

90. B-Ketoacyl Synthetase (Palmitate, N-C16:0) (rxn05291_c)
   14 NADPH + Acetyl-CoA + 20 H+ + 7 Malonyl-CoA => 6 H2O + 14 NADP + 8 CoA + 7 CO2 + Palmitate  (cytosol)

Genes: rhj:HZY79_12550, ele:Elen_2268, ele:Elen_2541, ele:Elen_0175, ele:Elen_1838, ele:Elen_2479, eyy:EGYY_04760, scl:sce2847, gba:J421_2715, kol:Kole_0593, acp:A2cp1_0150, mlg:CWB41_12510, nap:C3L23_00405, thig:FE785_10780, mgm:Mmc1_2943, tjr:TherJR_1765, dsa:Desal_0543, gpa:GPA_18190, amar:AMRN_1047, caby:Cabys_1654, wsu:WS0344, pdx:Psed_6431, ele:Elen_1925, sde:Sde_0664, nde:NIDE0390, sdf:ACG33_12880, samy:DB32_004695, sulf:CAP31_05005, gms:SOIL9_14150, gpa:GPA_05350, ele:Elen_2928, ele:Elen_2995, ele:Elen_0762, lagg:B0E33_10030, avs:AWM76_07345, mtho:MOTHE_c06240, ele:Elen_3079, lpg:BB562_03450, sct:SCAT_p0714, bpt:Bpet1368, gxy:GLX_14440, esc:Entcl_0775, lbq:CKQ53_14005, cak:Caul_4493, pzu:PHZ_c0552, kna:B0W47_00985, tma:TM0879, dly:Dehly_0331, tpt:Tpet_0048, ele:Elen_1703, ele:Elen_1704, pmuc:ING2E5A_0961, ele:Elen_1705, tmm:Tmari_1767, ele:Elen_1706, erf:FIU90_13875, porl:BG023_112679, ele:Elen_1808, cbo:CBO0656, dal:Dalk_2742, kst:KSMBR1_2007, dat:HRM2_21820, sth:STH1805, ele:Elen_2057, ele:Elen_2520, stes:MG068_09180, bbet:F8237_29140, agv:OJF2_64560, btho:Btheta7330_02882, bic:LMTR13_09660, cct:CC1_13060, erz:ER308_10870, sip:N597_08650, lagl:BEN83_01795, roc:HF520_02550, bsca:BBSC_0437, ag:BAC00523, this:HZT40_01845, gdj:Gdia_3126, pmob:HG718_01310, ocm:CBP12_04055, rpe:RPE_1761, rpc:RPC_4017, taz:TREAZ_1731, ele:Elen_0295, ele:Elen_2286, aeq:AEQU_1955, labp:FJ695_01545, mro:MROS_1678, ag:AAC45415, ag:ACF20987, ele:Elen_0128, rci:RCIX473, ppd:Ppro_3524, the:GQS_07470, mfs:MFS40622_0822, bbp:BBPR_1114, ele:Elen_0321, dwd:DSCW_49790, spdr:G6053_23755, ele:Elen_1727, ele:Elen_1079, cace:CACET_c04130, rpc:RPC_0660, psyt:DSAG12_03221, ttm:Tthe_0147, cls:CXIVA_00490, ele:Elen_2478, ele:Elen_1876, ele:Elen_1877, ele:Elen_1739, dap:Dacet_0086, ele:Elen_0983, psf:PSE_3210, ele:Elen_1209, pcay:FRD00_09620, sxi:SXIM_43020, ele:Elen_1306, lfr:LC40_0226, ele:Elen_1594, mana:MAMMFC1_02625, meq:MSWHS_2567, llm:llmg_2331, ele:Elen_1889, sgb:WQO_33810, nba:CUN60_05185, ldb:Ldb2060, ceh:CEW89_04060, tna:CTN_1147, ele:Elen_2333